1496.5991.PATRIC.KEGGprot.bhi (csbl/cdifficile_diet_interactions): Synthesis and degradation of ketone bodies
Organism: an organism or community that the file does not name
3 reactions and 2 genes.
The model file names no subsystems; reactions are grouped by the subsystem or pathway that their identifiers have in BiGG, VMH, KEGG or MetaCyc, so a group may be only a fragment of its pathway.
Gene identifiers with a prefix, such as cdf:CD630_26790, appear to be sequence matches in KEGG and can belong to other species.

- (R)-3-Hydroxybutanoate + NAD ⇌ NADH + H+ + Acetoacetate in the cytosol. 3-Hydroxybutanoate:Nad+ Oxidoreductase, Glyoxysome (EC 1.1.1.30), encoded by cdf:CD630_26790.
- HMG-CoA → Acetyl-CoA + Acetoacetate in the cytosol. Hydroxymethylglutaryl Coenzyme A Lyase (EC 4.1.3.4), encoded by cdf:CD630_07970.
- H2O + Acetyl-CoA + Acetoacetyl-CoA → CoA + H+ + HMG-CoA in the cytosol. Acetyl-Coa:Acetoacetyl-Coa C-Acetyltransferase (Thioester-Hydrolysing, Carboxymethyl-Forming) (EC 2.3.3.10, 4.1.3.5), no gene assigned.

Genes: cdf:CD630_07970, cdf:CD630_26790